AGORA2 Streptococcus agalactiae GB00887: Glycolysis/gluconeogenesis
Organism: Streptococcus agalactiae GB00887
34 reactions and 46 genes.

1. 6-phospho-beta-glucosidase (6PHBG), EC 3.2.1.86
   H2O + Salicin 6-phosphate => 2-(Hydroxymethyl)phenol + D-Glucose 6-phosphate  (cytosol)
   Genes: SAG0345_RS115325 or SAG0345_RS118255 or WP_000989488.1 or WP_000215677.1

2. alpha-D-Glucose 6-phosphate ketol-isomerase (G6PI), EC 5.3.1.9
   D-Glucose 6-phosphate <=> beta-D-glucose 6-phosphate  (cytosol)
   Genes: SAG0345_RS116745 or QOR44_RS02235

3. beta-D-Glucose 6-phosphate ketol-isomerase (G6PI3), EC 5.3.1.9
   beta-D-glucose 6-phosphate <=> D-Fructose 6-phosphate  (cytosol)
   Genes: QOR44_RS02235 or SAG0345_RS116745

4. Phosphofructokinase (PFK), EC 2.7.1.11
   ATP + D-Fructose 6-phosphate => ADP + D-Fructose 1,6-bisphosphate + H+  (cytosol)
   Genes: 1154936.3.1201_22.peg

5. Fructose-Bisphosphate Aldolase (FBA), EC 4.1.2.13
   D-Fructose 1,6-bisphosphate <=> Dihydroxyacetone phosphate + Glyceraldehyde 3-phosphate  (cytosol)
   Genes: 1154936.3.2000_5.peg

6. Triose-Phosphate Isomerase (TPI), EC 5.3.1.1
   Dihydroxyacetone phosphate <=> Glyceraldehyde 3-phosphate  (cytosol)
   Genes: 1154936.3.402_45.peg

7. glyceraldehyde-3-phosphate dehydrogenase (NADP+) irreversible (D_GLY3PRi)
   Glyceraldehyde 3-phosphate + H2O + NADP+ => 3-Phospho-D-glycerate + 2 H+ + NADPH  (cytosol)
   Genes: SAG0345_RS118105

8. Phosphoglycerate Kinase (PGK), EC 2.7.2.3
   3-Phospho-D-glycerate + ATP <=> 3-Phospho-D-glyceroyl phosphate + ADP  (cytosol)
   Genes: 1154936.3.219_30.peg

9. Glyceraldehyde-3-Phosphate Dehydrogenase (GAPD), EC 1.2.1.12, 1.2.1.59
   Glyceraldehyde 3-phosphate + NAD+ + phosphate <=> 3-Phospho-D-glyceroyl phosphate + H+ + NADH  (cytosol)

10. D-Glyceraldehyde-3-phosphate:NADP+ oxidoreductase(phosphorylating) (GAPD_NADP), EC 1.2.1.13, 1.2.1.59
   Glyceraldehyde 3-phosphate + NADP+ + phosphate <=> 3-Phospho-D-glyceroyl phosphate + H+ + NADPH  (cytosol)
   Genes: 1154936.3.462_12.peg

11. Phosphoglycerate Mutase (PGM), EC 5.4.2.1, 5.4.2.11, 5.4.2.12
   D-Glycerate 2-phosphate <=> 3-Phospho-D-glycerate  (cytosol)
   Genes: 1154936.3.403_33.peg

12. Fructose-Bisphosphatase (FBP), EC 3.1.3.11
   D-Fructose 1,6-bisphosphate + H2O => D-Fructose 6-phosphate + phosphate  (cytosol)
   Genes: 1154936.3.1595_9.peg

13. Glucose-6-Phosphate Isomerase (PGI), EC 5.3.1.9
   D-Glucose 6-phosphate <=> D-Fructose 6-phosphate  (cytosol)
   Genes: 1154936.3.729_27.peg

14. Phosphoglucomutase (PGMT), EC 5.4.2.2, 5.4.2.5, 5.4.2.8
   D-Glucose 1-phosphate <=> D-Glucose 6-phosphate  (cytosol)
   Genes: WP_001106854.1 or SAG0345_RS115155 or WP_000222544.1

15. Salicin 6 phosphate glucohydrolase (6PHBG2), EC 3.2.1.86
   H2O + Salicin 6-phosphate => 2-(Hydroxymethyl)phenol + beta-D-glucose 6-phosphate  (cytosol)
   Genes: (WP_000215677.1 or WP_000989488.1 or SAG0345_RS118255 or SAG0345_RS115325) or (SAG0345_RS118255 or SAG0345_RS115325 or WP_000215677.1 or WP_000989488.1)

16. Arbutin 6-phosphate glucohydrolase (AB6PGH), EC 3.2.1.86
   Arbutin 6-phosphate + H2O => D-Glucose 6-phosphate + Hydroquinone  (cytosol)
   Genes: WP_000989488.1 or WP_000215677.1 or SAG0345_RS115325 or SAG0345_RS118255

17. Arbutin 6-phosphate glucohydrolase (AB6PGH2), EC 3.2.1.86
   Arbutin 6-phosphate + H2O => beta-D-glucose 6-phosphate + Hydroquinone  (cytosol)
   Genes: (WP_000989488.1 or WP_000215677.1 or SAG0345_RS115325 or SAG0345_RS118255) or (WP_000215677.1 or WP_000989488.1 or SAG0345_RS118255 or SAG0345_RS115325)

18. alcohol dehydrogenase (ethanol) (ALCD2x), EC 1.1.1.1, 1.1.1.71
   Ethanol + NAD+ <=> Acetaldehyde + H+ + NADH  (cytosol)
   Genes: (SAG0345_RS117225 or SAG0345_RS117230 or QOR44_RS07990) or (SAG0345_RS117230 or SAG0345_RS117225 or QOR44_RS07990)

19. Aldehyde Dehydrogenase (Acetaldehyde, NAD) (ALDD2x), EC 1.2.1.3, 1.2.1.5
   Acetaldehyde + H2O + NAD+ => Acetate + 2 H+ + NADH  (cytosol)
   Genes: WP_000323650.1

20. Acetyl Coenzyme A Synthetase (ACS), EC 6.2.1.1
   Acetate + ATP + CoA => Acetyl-CoA + AMP + Diphosphate  (cytosol)

21. pyruvate dehydrogenase (dihydrolipoamide) reversible (PDHbr), EC 2.3.1.12
   S-Acetyldihydrolipoamide + CoA <=> Acetyl-CoA + dihydrolipoamide  (cytosol)
   Genes: SAG0345_RS117835

22. pyruvate dehydrogenase (dihydrolipoamide dehydrogenase) (PDHc), EC 1.8.1.4
   dihydrolipoamide + NAD+ => H+ + lipoamide + NADH  (cytosol)
   Genes: SAG0345_RS117830 or SAG0345_RS110735

23. aldehyde dehydrogenase D glyceraldehyde NAD (ALDD8x)
   D-Glyceraldehyde + H2O + NAD+ => D-glycerate + 2 H+ + NADH  (cytosol)
   Genes: WP_000323650.1

24. 6-phospho-beta-glucosidase (BGLA1), EC 3.2.1.86
   6-Phospho-beta-D-glucosyl-(1,4)-D-glucose + H2O => D-Glucose 6-phosphate + D-glucose  (cytosol)
   Genes: (SAG0345_RS118255 or SAG0345_RS115325 or WP_000215677.1 or WP_000989488.1) or (SAG0345_RS118255 or SAG0345_RS115325 or WP_000215677.1 or WP_000989488.1)

25. aldose 1-epimerase (glucose), reversible (GALM1r), EC 5.1.3.3
   beta D-glucose <=> D-glucose  (cytosol)
   Genes: SAG0345_RS112255 or QOR44_RS02455

26. Hexokinase (D-Glucose:ATP) (HEX1), EC 2.7.1.1, 2.7.1.2
   ATP + D-glucose => ADP + D-Glucose 6-phosphate + H+  (cytosol)
   Genes: QOR44_RS02610 or SAG0345_RS112405

27. Enolase (ENO), EC 4.2.1.11
   D-Glycerate 2-phosphate <=> H2O + Phosphoenolpyruvate  (cytosol)
   Genes: 1154936.3.294_3.peg

28. Pyruvate Kinase (PYK), EC 2.7.1.40
   ADP + H+ + Phosphoenolpyruvate => ATP + Pyruvate  (cytosol)
   Genes: 1154936.3.1200_36.peg

29. L-Lactate Dehydrogenase (LDH_L), EC 1.1.1.27
   L-lactate + NAD+ <=> H+ + NADH + Pyruvate  (cytosol)
   Genes: (QOR44_RS04470 or SAG0345_RS114555 or WP_000197051.1 or SAG0345_RS110660) or (QOR44_RS04470 or WP_000197051.1 or SAG0345_RS114555 or SAG0345_RS110660)

30. Pyruvate,phosphate dikinase. (PPDK), EC 2.7.9.1
   ATP + phosphate + Pyruvate => AMP + H+ + Phosphoenolpyruvate + Diphosphate  (cytosol)
   Genes: WP_000448257.1 or SAG0345_RS114025

31. fructose-1-phosphate kinase (FRUK), EC 2.7.1.56
   ATP + D-Fructose 1-phosphate => ADP + D-Fructose 1,6-bisphosphate + H+  (cytosol)
   Genes: (WP_000604238.1 or SAG0345_RS111105) and (WP_000640758.1 or SAG0345_RS112225)

32. glucose-1-phosphate adenylyltransferase (GLGC), EC 2.7.7.27
   ATP + D-Glucose 1-phosphate + H+ => ADP alpha-D-glucoside(2-) + Diphosphate  (cytosol)
   Genes: SAG0345_RS117960 and (WP_000787295.1 or SAG0345_RS117965)

33. ATPD-glucose 6-phosphotransferase (HEXb), EC 2.7.1.1
   ATP + beta D-glucose => ADP + beta-D-glucose 6-phosphate + H+  (cytosol)
   Genes: QOR44_RS02610 or SAG0345_RS112405

34. Phosphofructokinase (PFK_2), EC 2.7.1.11
   ATP + D-Tagatose 6-phosphate => ADP + H+ + D-Tagatose 1,6-biphosphate  (cytosol)
   Genes: ((SAG0345_RS112225 or WP_000640758.1) and (SAG0345_RS111105 or WP_000604238.1)) or SAG0345_RS114470 or SAG0345_RS118960

Genes: SAG0345_RS115325, SAG0345_RS118255, WP_000989488.1, WP_000215677.1, SAG0345_RS117225, SAG0345_RS117230, QOR44_RS07990, WP_000323650.1, SAG0345_RS118105, 1154936.3.294_3.peg, 1154936.3.2000_5.peg, 1154936.3.1595_9.peg, WP_000604238.1, SAG0345_RS111105, WP_000640758.1, SAG0345_RS112225, SAG0345_RS116745, QOR44_RS02235, SAG0345_RS112255, QOR44_RS02455, 1154936.3.462_12.peg, SAG0345_RS117960, WP_000787295.1, SAG0345_RS117965, QOR44_RS02610, SAG0345_RS112405, QOR44_RS04470, SAG0345_RS114555, WP_000197051.1, SAG0345_RS110660, SAG0345_RS117835, SAG0345_RS117830, SAG0345_RS110735, 1154936.3.1201_22.peg, SAG0345_RS114470, SAG0345_RS118960, 1154936.3.729_27.peg, 1154936.3.219_30.peg, 1154936.3.403_33.peg, WP_001106854.1, SAG0345_RS115155, WP_000222544.1, WP_000448257.1, SAG0345_RS114025, 1154936.3.1200_36.peg, 1154936.3.402_45.peg